One subsystem of EMBL GEMs Helicobacter bilis AAQJH, a genome-scale metabolic model of Helicobacter bilis AAQJH: 19 reactions and 18 genes.
The model file names no subsystems; reactions are grouped by the subsystem or pathway that their identifiers have in BiGG, VMH, KEGG or MetaCyc, so a group may be only a fragment of its pathway.

reaction | equation | compartment | EC | gene rule | PMID
3-deoxy-D-arabino-heptulosonate 7-phosphate synthetase | D-Erythrose 4-phosphate + H2O + Phosphoenolpyruvate → 2-Dehydro-3-deoxy-D-arabino-heptonate 7-phosphate + Phosphate | cytosol | 2.5.1.54 | WP_005217030.1 | -
3-dehydroquinate synthase | 2-Dehydro-3-deoxy-D-arabino-heptonate 7-phosphate → 3-Dehydroquinate + Phosphate | cytosol | 4.2.3.4 | WP_077388438.1 | -
3-dehydroquinate dehydratase, irreversible | 3-Dehydroquinate → 3-Dehydroshikimate + H2O | cytosol | 4.2.1.10 | aroQ | -
Shikimate dehydrogenase | 3-Dehydroshikimate + H+ + NADPH ⇌ NADP+ + Shikimate | cytosol | 1.1.1.282 | WP_077389889.1 | -
Shikimate kinase | ATP + Shikimate → ADP + H+ + Shikimate 5-phosphate | cytosol | 2.7.1.71 | WP_077389346.1 | -
3-phosphoshikimate 1-carboxyvinyltransferase | Phosphoenolpyruvate + Shikimate 5-phosphate ⇌ 5-O-(1-Carboxyvinyl)-3-phosphoshikimate + Phosphate | cytosol | 2.5.1.19 | WP_077389913.1 | -
Chorismate synthase | 5-O-(1-Carboxyvinyl)-3-phosphoshikimate → Chorismate + Phosphate | cytosol | 4.2.3.5 | WP_077389143.1 | -
Anthranilate synthase | Chorismate + L-Glutamine → Anthranilate + L-Glutamate + H+ + Pyruvate | cytosol | 4.1.3.27 | WP_077388546.1 or WP_077388744.1 or WP_077389934.1 or (WP_077389934.1 and WP_077390098.1) | -
Anthranilate phosphoribosyltransferase | Anthranilate + 5-Phospho-alpha-D-ribose 1-diphosphate → Diphosphate + N-(5-Phospho-D-ribosyl)anthranilate | cytosol | 2.4.2.18 | WP_077388546.1 or WP_077389934.1 | -
Phosphoribosylanthranilate isomerase (irreversible) | N-(5-Phospho-D-ribosyl)anthranilate → 1-(2-Carboxyphenylamino)-1-deoxy-D-ribulose 5-phosphate | cytosol | 5.3.1.24 | - | -
Indole-3-glycerol-phosphate synthase | 1-(2-Carboxyphenylamino)-1-deoxy-D-ribulose 5-phosphate + H+ → C'-(3-Indolyl)-glycerol 3-phosphate + CO2 + H2O | cytosol | 4.1.1.48 | WP_077388744.1 | -
Tryptophan synthase (indoleglycerol phosphate) | C'-(3-Indolyl)-glycerol 3-phosphate + L-Serine → Glyceraldehyde 3-phosphate + H2O + L-Tryptophan | cytosol | 4.2.1.20 | WP_077388237.1 or (WP_077388237.1 and WP_077389139.1) | -
Tryptophan synthase (indoleglycerol phosphate) | C'-(3-Indolyl)-glycerol 3-phosphate → Glyceraldehyde 3-phosphate + Indole | cytosol | 4.2.1.20 | WP_077389139.1 | -
Tryptophan synthase (indole) | Indole + L-Serine → H2O + L-Tryptophan | cytosol | 4.2.1.20 | WP_077388237.1 | -
Phenylalanine transaminase | 2-Oxoglutarate + L-Phenylalanine ⇌ L-Glutamate + Phenylpyruvate | cytosol | 2.6.1.9 | WP_034565040.1 or WP_077388689.1 or WP_077389216.1 | -
Tyrosine transaminase | 2-Oxoglutarate + L-Tyrosine ⇌ 3-(4-Hydroxyphenyl)pyruvate + L-Glutamate | cytosol | 2.6.1.1, 2.6.1.5, 2.6.1.57 | WP_034565040.1 or WP_077389216.1 | -
Chorismate mutase | Chorismate → Prephenate | cytosol | 5.4.99.5 | WP_077390220.1 | -
Prephenate dehydrogenase | NAD+ + Prephenate → 3-(4-Hydroxyphenyl)pyruvate + CO2 + NADH | cytosol | 1.3.1.12 | WP_077389337.1 | -
Prephenate dehydratase | H+ + Prephenate → CO2 + H2O + Phenylpyruvate | cytosol | 4.2.1.91 | WP_077390220.1 | -

Subsystem: Tyrosine, Tryptophan, and Phenylalanine Metabolism